Vitamin B6 metabolism in Ligilactobacillus salivarius NIAS840
Subsystem of Lactobacillus salivarius NIAS840 (Tjmoutinho/Lactobacillus), a genome-scale metabolic model of Ligilactobacillus salivarius NIAS840. It holds 7 reactions and 5 genes.
The model file names no subsystems; reactions are grouped by the subsystem or pathway that their identifiers have in BiGG, VMH, KEGG or MetaCyc, so a group may be only a fragment of its pathway.

1. D-erythrose 4-phosphate:NAD+ oxidoreductase, EC 1.2.1.72
   H2O + NAD + D-Erythrose4-phosphate => NADH + 2 H+ + 4-Phosphoerythronate  (cytosol)
   Genes: 1029822_._3_._peg_._1512

2. ATP:pyridoxal 5'-phosphotransferase, EC 2.7.1.35
   ATP + Pyridoxal <=> ADP + Pyridoxal phosphate + H+  (cytosol)
   Genes: 1029822_._3_._peg_._639 or 1029822_._3_._peg_._489

3. O-Phospho-4-hydroxy-L-threonine phospho-lyase (adding water), EC 4.2.3.1
   H2O + 4-(Phosphonooxy)-threonine => Phosphate + 4-Hydroxy-L-threonine  (cytosol)
   Genes: 1029822_._3_._peg_._492

4. ATP:pyridoxine 5'-phosphotransferase, EC 2.7.1.-, 2.7.1.35
   ATP + Pyridoxol <=> ADP + H+ + Pyridoxine phosphate  (cytosol)
   Genes: 1029822_._3_._peg_._639 or 1029822_._3_._peg_._489

5. ATP:pyridoxal 5'-phosphotransferase, EC 2.7.1.35
   ATP + PM <=> ADP + H+ + Pyridoxamine phosphate  (cytosol)
   Genes: 1029822_._3_._peg_._639 or 1029822_._3_._peg_._489

6. O-Phospho-4-hydroxy-L-threonine:2-oxoglutarate aminotransferase, EC 2.6.1.52
   2-Oxoglutarate + 4-(Phosphonooxy)-threonine <=> L-Glutamate + 2-Oxo-3-hydroxy-4-phosphobutanoate  (cytosol)
   Genes: 1029822_._3_._peg_._184

7. Pyridoxal 5-phosphate synthase
   L-Glutamine + Glyceraldehyde3-phosphate + D-Ribulose5-phosphate => 3 H2O + Phosphate + Pyridoxal phosphate + L-Glutamate + H+  (cytosol)